One subsystem of reduced_model_S4 (LewisLabUCSD/iCHO3K), a genome-scale metabolic model of an organism or community that the file does not name: 8 reactions and 11 genes.

- h2o + l-glutamine -> ammonium + l-glutamate(1-) in the mitochondrion. glutaminase (mitochondrial) (EC 1.4.1.13, 1.4.7.1, 3.5.1.2), encoded by Gls or Gls2.
- h2o + l-glutamate(1-) + NAD+ <-> ammonium + H+ + 2-oxoglutarate + NADH in the mitochondrion. glutamate dehydrogenase (NAD) (mitochondrial), encoded by Glud1.
- h2o + l-glutamate(1-) + NADP+ <-> ammonium + H+ + 2-oxoglutarate + NADPH in the mitochondrion. glutamate dehydrogenase (NADP), mitochondrial (EC 1.4.1.13, 1.4.1.3, 1.4.1.4), encoded by Glud1.
- H+ + NADPH + oxidized glutathione -> 2 reduced glutathione + NADP+ in the cytosol. glutathione oxidoreductase, encoded by Gsr.
- H+ + NADPH + oxidized glutathione -> NADP+ + 2 reduced glutathione in the mitochondrion. glutathione oxidoreductase (EC 1.8.1.7), encoded by Gsr.
- h2o + NADP+ + 4-aminobutanal <-> 2 H+ + NADPH + 4-aminobutanoate in the mitochondrion. 4-Aminobutyraldehyde:NAD+ oxidoreductase Urea cycle and metabolism of amino groups EC:1.2.1.3, encoded by LOC100757658 or Aldh2 or Aldh1b1 or Aldh9a1 or Aldh7a1.
- atp c10h12n5o13p3 + ammonium + l-glutamate(1-) -> H+ + l-glutamine + phosphate + adp c10h12n5o10p2 in the cytosol. glutamine synthetase (EC 6.3.1.2), encoded by Glul or LOC100689337.
- h2o + l-glutamine -> ammonium + l-glutamate(1-) in the cytosol. glutaminase (EC 1.4.1.13, 1.4.7.1, 3.5.1.2), encoded by Gls.

Genes: Glul, LOC100689337, Glud1, Gls, Gls2, Gsr, LOC100757658, Aldh2, Aldh1b1, Aldh9a1, Aldh7a1

Subsystem: GLUTAMATE METABOLISM